One subsystem of 45254.7 (emmamglass/ProbioticsAndWomensHealth), a genome-scale metabolic model of Indolivaga capnocytophagoides: 3 reactions and 3 genes.
The model file names no subsystems; reactions are grouped by the subsystem or pathway that their identifiers have in BiGG, VMH, KEGG or MetaCyc, so a group may be only a fragment of its pathway.
The model names genes by KEGG entries, such as marj:MARI_25430. These are probably homologs, not this organism's own genes.

1. Udp-N-Acetyl-D-Glucosamine:2-Deoxystreptamine N-Acetyl-D-Glucosaminyltransferase, EC 2.4.1.-, 2.4.1.283
   2-Deoxystreptamine + UDP-N-acetylglucosamine ⇌ 2'-N-Acetylparomamine + UDP  (cytosol)
   Genes: ag:BAE07063

2. FMN reductase, EC 1.5.1.-, 1.5.1.29, 1.5.1.38
   FMN + NADPH + H+ ⇌ FMNH2 + NADP  (cytosol)
   Genes: marj:MARI_25430 or ddc:Dd586_0336

3. FMNH2:NAD+ oxidoreductase, EC 1.5.1.-, 1.5.1.29, 1.5.1.39
   NAD + FMNH2 ⇌ NADH + FMN + H+  (cytosol)
   Genes: ddc:Dd586_0336

Genes: marj:MARI_25430, ddc:Dd586_0336, ag:BAE07063

Subsystem: Butirosin and neomycin biosynthesis